One subsystem of Path2Models BMID000000140388, a genome-scale metabolic model of Bacillus amyloliquefaciens XH7: 38 reactions and 40 genes.
The model assigns no subsystems; reactions are grouped by the KEGG pathway of their KEGG reaction, so a group may be only a fragment of its pathway. Arrows are two-way because the pipeline did not curate directions.

1. UTP:alpha-D-glucose-1-phosphate uridylyltransferase, EC 2.7.7.9
   H(+) + diphosphate(3-) + UDP-D-glucose(2-) <-> H(+) + UTP (3-) + alpha-D-glucose 1-phosphate(2-)  (intracellular)
   Genes: BAXH7_01604 or BAXH7_03692

2. alpha-D-Glucose 1-phosphate 1,6-phosphomutase, EC 5.4.2.10, 5.4.2.2, 5.4.2.5, 5.4.2.6, 5.4.2.8
   alpha-D-glucose 6-phosphate(2-) <-> alpha-D-glucose 1-phosphate(2-)  (intracellular)
   Genes: BAXH7_00907

3. UDP-glucose:alpha-D-galactose-1-phosphate uridylyltransferase, EC 2.7.7.12
   alpha-D-galactose 1-phosphate(2-) + UDP-D-glucose(2-) <-> alpha-D-glucose 1-phosphate(2-) + UDP-alpha-D-galactose  (intracellular)
   Genes: BAXH7_03961

4. CTP:alpha-D-glucose-1-phosphate cytidylyltransferase, EC 2.7.7.33
   H(+) + diphosphate(3-) + CDP-D-glucose(2-) <-> H(+) + CTP(3-) + alpha-D-glucose 1-phosphate(2-)  (intracellular)
   Genes: BAXH7_00694

5. UDP-glucose 4-epimerase, EC 5.1.3.2
   UDP-D-glucose(2-) <-> UDP-alpha-D-galactose  (intracellular)
   Genes: BAXH7_03522 or BAXH7_04033

6. UTP:alpha-D-galactose-1-phosphate uridylyltransferase, EC 2.7.7.10
   H(+) + diphosphate(3-) + UDP-alpha-D-galactose <-> H(+) + UTP (3-) + alpha-D-galactose 1-phosphate(2-)  (intracellular)
   Genes: BAXH7_03961

7. ATP:D-galactose 1-phosphotransferase, EC 2.7.1.6
   H(+) + alpha-D-galactose 1-phosphate(2-) + ADP <-> ATP + D-galactopyranose  (intracellular)
   Genes: BAXH7_03962

8. UTP:N-acetyl-alpha-D-glucosamine-1-phosphate uridylyltransferase, EC 2.7.7.23
   H(+) + diphosphate(3-) + UDP-N-acetyl-alpha-D-glucosamine(2-) <-> H(+) + UTP (3-) + N-acetyl-alpha-D-glucosamine 1-phosphate(2-)  (intracellular)
   Genes: BAXH7_00055

9. Acetyl-CoA:D-glucosamine-1-phosphate N-acetyltransferase, EC 2.3.1.157
   H(+) + CoA + N-acetyl-alpha-D-glucosamine 1-phosphate(2-) <-> acetyl-CoA(4-) + alpha-D-glucosamine 1-phosphate(1-)  (intracellular)
   Genes: BAXH7_00055

10. acetyl-CoA:D-glucosamine-6-phosphate N-acetyltransferase, EC 2.3.1.4
   H(+) + CoA + N-acetyl-D-glucosamine 6-phosphate <-> acetyl-CoA(4-) + 2-ammonio-2-deoxy-D-glucopyranose 6-phosphate(1-)  (intracellular)
   Genes: BAXH7_03627

11. L-glutamine:D-fructose-6-phosphate isomerase (deaminating), EC 2.6.1.16
   L-glutamine zwitterion + beta-D-fructofuranose 6-phosphate(2-) <-> 2-ammonio-2-deoxy-D-glucopyranose 6-phosphate(1-) + L-glutamate  (intracellular)
   Genes: BAXH7_00188 or BAXH7_00940 or BAXH7_03628

12. D-glucosamine-6-phosphate aminohydrolase (ketol isomerizing), EC 3.5.99.6
   H2O + 2-ammonio-2-deoxy-D-glucopyranose 6-phosphate(1-) <-> NH4(+) + beta-D-fructofuranose 6-phosphate(2-)  (intracellular)
   Genes: BAXH7_03628 or BAXH7_00940 or BAXH7_00188

13. alpha-D-Glucose 6-phosphate ketol-isomerase, EC 5.3.1.9
   beta-D-fructofuranose 6-phosphate(2-) <-> alpha-D-glucose 6-phosphate(2-)  (intracellular)
   Genes: BAXH7_03183

14. Protein-N(pai)-phosphohistidine:sugar N(pai)-phosphotransferase, EC 2.7.1.69
   2 H(+) + alpha-D-glucose 6-phosphate(2-) + Protein histidine <-> D-glucopyranose + Protein N(pi)-phospho-L-histidine  (intracellular)
   Genes: BAXH7_01225

15. Protein-N(pai)-phosphohistidine:sugar N(pai)-phosphotransferase, EC 2.7.1.69
   2 H(+) + N-acetyl-beta-muramate 6-phosphate + Protein histidine <-> N-acetylmuramate + Protein N(pi)-phospho-L-histidine  (intracellular)
   Genes: BAXH7_01225

16. Protein-N(pai)-phosphohistidine:sugar N(pai)-phosphotransferase, EC 2.7.1.69
   2 H(+) + 2-ammonio-2-deoxy-D-glucopyranose 6-phosphate(1-) + Protein histidine <-> 2-ammonio-2-deoxy-D-glucopyranose + Protein N(pi)-phospho-L-histidine  (intracellular)
   Genes: BAXH7_02081

17. Protein-N(pai)-phosphohistidine:sugar N(pai)-phosphotransferase, EC 2.7.1.69
   2 H(+) + N-acetyl-D-glucosamine 6-phosphate + Protein histidine <-> N-acetyl-D-glucosamine + Protein N(pi)-phospho-L-histidine  (intracellular)
   Genes: BAXH7_00738

18. chitobiose N-acetylglucosaminohydrolase, EC 3.2.1.52
   N,N'-diacetylchitobiose + H2O <-> 2 N-acetyl-D-glucosamine  (intracellular)
   Genes: BAXH7_00174

19. ATP:alpha-D-glucose 6-phosphotransferase, EC 2.7.1.1, 2.7.1.2
   H(+) + alpha-D-glucose 6-phosphate(2-) + ADP <-> ATP + alpha-D-glucose  (intracellular)
   Genes: BAXH7_02606

20. Polyphosphate:D-glucose 6-phosphotransferase, EC 2.7.1.63
   an oligophosphate + alpha-D-glucose <-> an oligophosphate + alpha-D-glucose 6-phosphate(2-)  (intracellular)
   Genes: BAXH7_02606

21. ATP:D-fructose 6-phosphotransferase, EC 2.7.1.1, 2.7.1.4
   H(+) + ADP + beta-D-fructofuranose 6-phosphate(2-) <-> beta-D-fructofuranose + ATP  (intracellular)
   Genes: BAXH7_00595 or BAXH7_04016

22. D-mannose-6-phosphate aldose-ketose-isomerase, EC 5.3.1.8
   beta-D-fructofuranose 6-phosphate(2-) <-> D-mannopyranose 6-phosphate(2-)  (intracellular)
   Genes: BAXH7_02714 or BAXH7_03701 or BAXH7_04017

23. N-Acetyl-D-glucosamine-6-phosphate amidohydrolase, EC 3.5.1.25
   H2O + N-acetyl-D-glucosamine 6-phosphate <-> acetate + 2-ammonio-2-deoxy-D-glucopyranose 6-phosphate(1-)  (intracellular)
   Genes: BAXH7_03627

24. D-Glucosamine 1-phosphate 1,6-phosphomutase, EC 5.4.2.10, 5.4.2.2
   alpha-D-glucosamine 1-phosphate(1-) <-> 2-ammonio-2-deoxy-D-glucopyranose 6-phosphate(1-)  (intracellular)
   Genes: BAXH7_00185

25. UDP-N-acetyl-D-glucosamine 2-epimerase, EC 3.2.1.-, 3.2.1.183, 5.1.3.14
   H2O + UDP-N-acetyl-alpha-D-glucosamine(2-) <-> H(+) + UDP + N-acetyl-alpha-D-mannosamine  (intracellular)
   Genes: BAXH7_03690

26. phosphoenolpyruvate:N-acetyl-D-mannosamine C-(1-carboxyvinyl)transferase (phosphate-hydrolysing, 2-carboxy-2-oxoethyl-forming), EC 2.5.1.56, 4.1.3.19
   H2O + N-acetyl-alpha-D-mannosamine + phosphoenolpyruvate <-> N-acetylneuraminate + phosphate  (intracellular)
   Genes: BAXH7_03925

27. UDP-N-acetyl-D-glucosamine 2-epimerase, EC 5.1.3.14
   UDP-N-acetyl-alpha-D-glucosamine(2-) <-> UDP-N-acetyl-alpha-D-mannosamine  (intracellular)
   Genes: BAXH7_03690

28. Phosphoenolpyruvate:UDP-N-acetyl-D-glucosamine 1-carboxyvinyl-transferase, EC 2.5.1.7
   UDP-N-acetyl-alpha-D-glucosamine(2-) + phosphoenolpyruvate <-> UDP-N-acetyl-3-O-(1-carboxylatovinyl)-alpha-D-glucosamine + phosphate  (intracellular)
   Genes: BAXH7_03811 or BAXH7_03848

29. UDP-N-acetylmuramate:NADP+ oxidoreductase, EC 1.1.1.158
   H(+) + NADH(2-) + UDP-N-acetyl-3-O-(1-carboxylatovinyl)-alpha-D-glucosamine <-> UDP-N-acetyl-alpha-D-muramate + NAD(+)  (intracellular)
   Genes: BAXH7_01943

30. UDP-glucose:NAD+ 6-oxidoreductase, EC 1.1.1.22
   H2O + UDP-D-glucose(2-) + 2 NAD(+) <-> 3 H(+) + 2 NADH(2-) + UDP-alpha-D-glucuronate(3-)  (intracellular)
   Genes: BAXH7_03682 or BAXH7_03757

31. UDP-N-acetyl-D-glucosamine:NAD+ 6-oxidoreductase, EC 1.1.1.136
   H2O + UDP-N-acetyl-alpha-D-glucosamine(2-) + 2 NAD(+) <-> 3 H(+) + 2 NADH(2-) + UDP-N-2-acetamido-2-deoxy-alpha-D-glucuronate  (intracellular)
   Genes: BAXH7_03524

32. UDP-N-acetylmuramate:NADP+ oxidoreductase, EC 1.1.1.158
   H(+) + UDP-N-acetyl-3-O-(1-carboxylatovinyl)-alpha-D-glucosamine + NADPH <-> NADP(+) + UDP-N-acetyl-alpha-D-muramate  (intracellular)
   Genes: BAXH7_01943

33. N-acetylmuramate 6-phosphate hydro-lyase (N-acetyl-D-glucosamine 6-phosphate forming), EC 4.2.1.126
   (R)-lactate + N-acetyl-D-glucosamine 6-phosphate <-> N-acetyl-beta-muramate 6-phosphate + H2O  (intracellular)
   Genes: BAXH7_00178

34. CDPglucose 4,6-hydro-lyase, EC 4.2.1.45
   CDP-4-dehydro-6-deoxy-D-glucose(2-) + H2O <-> CDP-D-glucose(2-)  (intracellular)
   Genes: BAXH7_00695

35. phosphoenolpyruvate:N-acetyl-D-mannosamine-6-phosphate C-(1-carboxyvinyl)transferase (phosphate-hydrolysing, 2-carboxy-2-oxoethyl-forming), EC 2.5.1.56, 2.5.1.57
   N-acetyl-D-mannosamine-6-phosphate + H2O + phosphoenolpyruvate <-> N-acetylneuraminate-9-phosphate + phosphate  (intracellular)
   Genes: BAXH7_03925

36. D-xylose xylohydrolase, EC 3.2.1.37
   H2O + 1,4-beta-D-Xylan <-> D-xylose + 1,4-beta-D-Xylan  (intracellular)
   Genes: BAXH7_01702

37. Chitosan N-acetylglucosaminohydrolase, EC 3.2.1.132
   H2O + chitosan <-> D-glucosaminide + chitosan  (intracellular)
   Genes: BAXH7_03372

38. alpha-L-arabinan arabinofuranohydrolase, EC 3.2.1.55
   H2O + Arabinan <-> L-arabinopyranose + Arabinan  (intracellular)
   Genes: BAXH7_01623 or BAXH7_02866 or BAXH7_02890

Genes: BAXH7_01225, BAXH7_03183, BAXH7_00907, BAXH7_02606, BAXH7_01604, BAXH7_03692, BAXH7_03682, BAXH7_03757, BAXH7_00595, BAXH7_04016, BAXH7_02714, BAXH7_03701, BAXH7_04017, BAXH7_03522, BAXH7_04033, BAXH7_03961, BAXH7_03962, BAXH7_00188, BAXH7_00940, BAXH7_03628, BAXH7_01702, BAXH7_00694, BAXH7_00055, BAXH7_03690, BAXH7_03627, BAXH7_00185, BAXH7_03811, BAXH7_03848, BAXH7_01943, BAXH7_03925, BAXH7_00178, BAXH7_03524, BAXH7_00174, BAXH7_03372, BAXH7_02081, BAXH7_00738, BAXH7_00695, BAXH7_01623, BAXH7_02866, BAXH7_02890

Subsystem: Amino sugar and nucleotide sugar metabolism